One subsystem of NP_bin_50_pep (JianfengLiu1/Biohydrogen_GEMs_iMeta), a genome-scale metabolic model of an organism or community that the file does not name: 9 reactions and 3 genes.
The model file names no subsystems; reactions are grouped by the subsystem or pathway that their identifiers have in BiGG, VMH, KEGG or MetaCyc, so a group may be only a fragment of its pathway.

reaction | equation | compartment | EC | gene rule | PMID
D-alanine-D-alanine dipeptidase | D-Alanyl-D-alanine + H2O -> 2 D-Alanine | cytosol | 3.4.13.22 | NP_bin_50_GM000914 | -
Murein D,D-endopeptidase (murein4px4px4p) (periplasm) | H2O + Three disacharide linked murein units (tetrapeptide crosslinked tetrapeptide (A2pm->D-ala) & tetrapeptide corsslinked tetrapeptide (A2pm->D-ala)) (middle of chain) -> Three disacharide linked murein units (tetrapeptide crosslinked tetrapeptide (A2pm->D-ala), one uncrosslinked tetrapaptide) (middle of chain) | periplasm | - | - | -
Murein lytic transglycosylase (murein4px4p4p) (periplasm) | Three disacharide linked murein units (tetrapeptide crosslinked tetrapeptide (A2pm->D-ala), one uncrosslinked tetrapaptide) (middle of chain) -> N-Acetyl-D-glucosamine(anhydrous)N-Acetylmuramyl-tetrapeptide + Two disacharide linked murein units, tetrapeptide corsslinked tetrapeptide (A2pm->D-ala) (middle of chain) | periplasm | - | NP_bin_50_GM000445 | -
N-Acetyl-D-glucosamine(anhydrous)N-Acetylmuramyl-tetrapeptide L,D-carboxypeptidase (periplasmic) | N-Acetyl-D-glucosamine(anhydrous)N-Acetylmuramyl-tetrapeptide + H2O -> D-Alanine + N-Acetyl-D-glucosamine(anhydrous)N-Acetylmuramyl-tripeptide | periplasm | - | - | -
N-Acetyl-D-glucosamine(anhydrous)N-Acetylmuramyl-tripeptide amidase (periplasm) | N-Acetyl-D-glucosamine(anhydrous)N-Acetylmuramyl-tripeptide + H2O -> L-alanine-D-glutamate-meso-2,6-diaminoheptanedioate + N-Acetyl-D-glucosamine(anhydrous)N-Acetylmuramic acid | periplasm | - | - | -
Murein D,D-endopeptidase (murein4px4p) (periplasm) | H2O + Two disacharide linked murein units, tetrapeptide corsslinked tetrapeptide (A2pm->D-ala) (middle of chain) -> Two linked disacharide tetrapeptide murein units (uncrosslinked, middle of chain) | periplasm | - | - | -
Murein lytic transglycosylase (murein4p4p) (periplasm) | Two linked disacharide tetrapeptide murein units (uncrosslinked, middle of chain) -> 2 N-Acetyl-D-glucosamine(anhydrous)N-Acetylmuramyl-tetrapeptide | periplasm | - | NP_bin_50_GM000445 | -
Murein L,D-endopeptidase (murein5px3p) (periplasm) | H2O + Two disacharide linked murein units, pentapeptide corsslinked tripeptide (A2pm->A2pm) (middle of chain) -> Two linked disacharide pentapeptide and tripeptide murein units (uncrosslinked, middle of chain) | periplasm | - | NP_bin_50_GM000455 | -
Murein lytic transglycosylase (murein4p3p) (periplasm) | Two linked disacharide tetrapeptide and tripeptide murein units (uncrosslinked, middle of chain) -> N-Acetyl-D-glucosamine(anhydrous)N-Acetylmuramyl-tripeptide + N-Acetyl-D-glucosamine(anhydrous)N-Acetylmuramyl-tetrapeptide | periplasm | - | NP_bin_50_GM000445 | -

Subsystem: Murein Recycling